Reactions with no subsystem in an organism or community that the file does not name (part 77 of 494)
Subsystem of ME_matrix_GlcAer_WT (opencobra/cobratoolbox), a genome-scale metabolic model of an organism or community that the file does not name. It holds 61636 reactions.

- 10725 EF-G.GTP + 800 EF-Tu.GTP.ala1-tRNA + 75 EF-Tu.GTP.ala2-tRNA + 800 EF-Tu.GTP.arg1-tRNA + 25 EF-Tu.GTP.argX-tRNA + 425 EF-Tu.GTP.asn1-tRNA + 725 EF-Tu.GTP.asp1-tRNA + 125 EF-Tu.GTP.cysT-tRNA + 375 EF-Tu.GTP.gln1-tRNA + 50 EF-Tu.GTP.gln2-tRNA + 975 EF-Tu.GTP.glu1-tRNA + 675 EF-Tu.GTP.gly1-tRNA + 25 EF-Tu.GTP.glyT-tRNA + 50 EF-Tu.GTP.glyU-tRNA + 250 EF-Tu.GTP.hisR-tRNA + 450 EF-Tu.GTP.ile1-tRNA + 950 EF-Tu.GTP.leu1-tRNA + 50 EF-Tu.GTP.leu2-tRNA + 100 EF-Tu.GTP.leuU-tRNA + 50 EF-Tu.GTP.leuZ-tRNA + 525 EF-Tu.GTP.lys1-tRNA + 325 EF-Tu.GTP.met1-tRNA + 300 EF-Tu.GTP.phe1-tRNA + 225 EF-Tu.GTP.pro1-tRNA + 75 EF-Tu.GTP.pro2-tRNA + 25 EF-Tu.GTP.proL-tRNA + 150 EF-Tu.GTP.proM-tRNA + 125 EF-Tu.GTP.ser1-tRNA + 100 EF-Tu.GTP.ser2-tRNA + 75 EF-Tu.GTP.ser3-tRNA + 50 EF-Tu.GTP.serT-tRNA + 100 EF-Tu.GTP.serV-tRNA + 250 EF-Tu.GTP.thr1-tRNA + 150 EF-Tu.GTP.thr2-tRNA + 150 EF-Tu.GTP.thr3-tRNA + 75 EF-Tu.GTP.trpT-tRNA + 300 EF-Tu.GTP.tyr1-tRNA + 350 EF-Tu.GTP.val1-tRNA + 100 EF-Tu.GTP.val2-tRNA + 300 EF-Tu.GTP.val3-tRNA + 53625 mg2 + rib_ini_b0893_25 -> rib_70_elo1_b0893_25_cplx. tl_elo_b0893_25_rib1, no gene assigned.
- 10700 H2O + rib_70_elo1_b0893_25_cplx -> 10700 EF-G.GDP + 10700 EF-Tu.GDP + 800 ala1_tRNA + 75 ala2_tRNA + 800 arg1_tRNA + 25 argX_tRNA + 425 asn1_tRNA + 725 asp1_tRNA + 125 cysT_tRNA + 25 fmet_tRNA + 375 gln1_tRNA + 50 gln2_tRNA + 975 glu1_tRNA + 650 gly1_tRNA + 25 glyT_tRNA + 50 glyU_tRNA + 21400 H+ + 250 hisR_tRNA + 450 ile1_tRNA + 950 leu1_tRNA + 50 leu2_tRNA + 100 leuU_tRNA + 50 leuZ_tRNA + 525 lys1_tRNA + 325 met1_tRNA + 53625 mg2 + 300 phe1_tRNA + 21400 Phosphate + 225 pro1_tRNA + 75 pro2_tRNA + 25 proL_tRNA + 150 proM_tRNA + rib_70_elo2_b0893_25_cplx + 125 ser1_tRNA + 100 ser2_tRNA + 75 ser3_tRNA + 50 serT_tRNA + 100 serV_tRNA + 250 thr1_tRNA + 150 thr2_tRNA + 150 thr3_tRNA + 75 trpT_tRNA + 300 tyr1_tRNA + 350 val1_tRNA + 100 val2_tRNA + 300 val3_tRNA. tl_elo_b0893_25_rib2, no gene assigned.
- 813 EF-G.GTP + 48 EF-Tu.GTP.ala1-tRNA + 17 EF-Tu.GTP.ala2-tRNA + 44 EF-Tu.GTP.arg1-tRNA + EF-Tu.GTP.argW-tRNA + 4 EF-Tu.GTP.argX-tRNA + 39 EF-Tu.GTP.asn1-tRNA + 47 EF-Tu.GTP.asp1-tRNA + 15 EF-Tu.GTP.cysT-tRNA + 23 EF-Tu.GTP.gln1-tRNA + 6 EF-Tu.GTP.gln2-tRNA + 51 EF-Tu.GTP.glu1-tRNA + 58 EF-Tu.GTP.gly1-tRNA + 4 EF-Tu.GTP.glyT-tRNA + 10 EF-Tu.GTP.glyU-tRNA + 17 EF-Tu.GTP.hisR-tRNA + 55 EF-Tu.GTP.ile1-tRNA + 37 EF-Tu.GTP.leu1-tRNA + 6 EF-Tu.GTP.leu2-tRNA + 8 EF-Tu.GTP.leuU-tRNA + EF-Tu.GTP.leuW-tRNA + 3 EF-Tu.GTP.leuZ-tRNA + 44 EF-Tu.GTP.lys1-tRNA + 24 EF-Tu.GTP.met1-tRNA + 18 EF-Tu.GTP.phe1-tRNA + 29 EF-Tu.GTP.pro1-tRNA + 8 EF-Tu.GTP.pro2-tRNA + 9 EF-Tu.GTP.proM-tRNA + 6 EF-Tu.GTP.ser1-tRNA + 6 EF-Tu.GTP.ser2-tRNA + 8 EF-Tu.GTP.ser3-tRNA + 5 EF-Tu.GTP.serT-tRNA + 19 EF-Tu.GTP.serV-tRNA + 24 EF-Tu.GTP.thr1-tRNA + 7 EF-Tu.GTP.thr2-tRNA + 11 EF-Tu.GTP.thr3-tRNA + 7 EF-Tu.GTP.thrU-tRNA + 13 EF-Tu.GTP.trpT-tRNA + 35 EF-Tu.GTP.tyr1-tRNA + 20 EF-Tu.GTP.val1-tRNA + 11 EF-Tu.GTP.val2-tRNA + 15 EF-Tu.GTP.val3-tRNA + 4065 mg2 + rib_ini_b0894_1 -> rib_70_elo1_b0894_1_cplx. tl_elo_b0894_1_rib1, no gene assigned.
- 812 H2O + rib_70_elo1_b0894_1_cplx -> 812 EF-G.GDP + 812 EF-Tu.GDP + 48 ala1_tRNA + 17 ala2_tRNA + 44 arg1_tRNA + argW_tRNA + 4 argX_tRNA + 39 asn1_tRNA + 47 asp1_tRNA + 15 cysT_tRNA + fmet_tRNA + 23 gln1_tRNA + 6 gln2_tRNA + 51 glu1_tRNA + 58 gly1_tRNA + 4 glyT_tRNA + 10 glyU_tRNA + 1624 H+ + 17 hisR_tRNA + 55 ile1_tRNA + 37 leu1_tRNA + 6 leu2_tRNA + 8 leuU_tRNA + leuW_tRNA + 3 leuZ_tRNA + 44 lys1_tRNA + 24 met1_tRNA + 4065 mg2 + 18 phe1_tRNA + 1624 Phosphate + 29 pro1_tRNA + 8 pro2_tRNA + 9 proM_tRNA + rib_70_elo2_b0894_1_cplx + 6 ser1_tRNA + 6 ser2_tRNA + 8 ser3_tRNA + 5 serT_tRNA + 19 serV_tRNA + 24 thr1_tRNA + 7 thr2_tRNA + 11 thr3_tRNA + 7 thrU_tRNA + 13 trpT_tRNA + 35 tyr1_tRNA + 19 val1_tRNA + 11 val2_tRNA + 15 val3_tRNA. tl_elo_b0894_1_rib2, no gene assigned.
- 18699 EF-G.GTP + 1104 EF-Tu.GTP.ala1-tRNA + 391 EF-Tu.GTP.ala2-tRNA + 1012 EF-Tu.GTP.arg1-tRNA + 23 EF-Tu.GTP.argW-tRNA + 92 EF-Tu.GTP.argX-tRNA + 897 EF-Tu.GTP.asn1-tRNA + 1081 EF-Tu.GTP.asp1-tRNA + 345 EF-Tu.GTP.cysT-tRNA + 529 EF-Tu.GTP.gln1-tRNA + 138 EF-Tu.GTP.gln2-tRNA + 1173 EF-Tu.GTP.glu1-tRNA + 1334 EF-Tu.GTP.gly1-tRNA + 92 EF-Tu.GTP.glyT-tRNA + 230 EF-Tu.GTP.glyU-tRNA + 391 EF-Tu.GTP.hisR-tRNA + 1265 EF-Tu.GTP.ile1-tRNA + 851 EF-Tu.GTP.leu1-tRNA + 138 EF-Tu.GTP.leu2-tRNA + 184 EF-Tu.GTP.leuU-tRNA + 23 EF-Tu.GTP.leuW-tRNA + 69 EF-Tu.GTP.leuZ-tRNA + 1012 EF-Tu.GTP.lys1-tRNA + 552 EF-Tu.GTP.met1-tRNA + 414 EF-Tu.GTP.phe1-tRNA + 667 EF-Tu.GTP.pro1-tRNA + 184 EF-Tu.GTP.pro2-tRNA + 207 EF-Tu.GTP.proM-tRNA + 138 EF-Tu.GTP.ser1-tRNA + 138 EF-Tu.GTP.ser2-tRNA + 184 EF-Tu.GTP.ser3-tRNA + 115 EF-Tu.GTP.serT-tRNA + 437 EF-Tu.GTP.serV-tRNA + 552 EF-Tu.GTP.thr1-tRNA + 161 EF-Tu.GTP.thr2-tRNA + 253 EF-Tu.GTP.thr3-tRNA + 161 EF-Tu.GTP.thrU-tRNA + 299 EF-Tu.GTP.trpT-tRNA + 805 EF-Tu.GTP.tyr1-tRNA + 460 EF-Tu.GTP.val1-tRNA + 253 EF-Tu.GTP.val2-tRNA + 345 EF-Tu.GTP.val3-tRNA + 93495 mg2 + rib_ini_b0894_23 -> rib_70_elo1_b0894_23_cplx. tl_elo_b0894_23_rib1, no gene assigned.
- 18676 H2O + rib_70_elo1_b0894_23_cplx -> 18676 EF-G.GDP + 18676 EF-Tu.GDP + 1104 ala1_tRNA + 391 ala2_tRNA + 1012 arg1_tRNA + 23 argW_tRNA + 92 argX_tRNA + 897 asn1_tRNA + 1081 asp1_tRNA + 345 cysT_tRNA + 23 fmet_tRNA + 529 gln1_tRNA + 138 gln2_tRNA + 1173 glu1_tRNA + 1334 gly1_tRNA + 92 glyT_tRNA + 230 glyU_tRNA + 37352 H+ + 391 hisR_tRNA + 1265 ile1_tRNA + 851 leu1_tRNA + 138 leu2_tRNA + 184 leuU_tRNA + 23 leuW_tRNA + 69 leuZ_tRNA + 1012 lys1_tRNA + 552 met1_tRNA + 93495 mg2 + 414 phe1_tRNA + 37352 Phosphate + 667 pro1_tRNA + 184 pro2_tRNA + 207 proM_tRNA + rib_70_elo2_b0894_23_cplx + 138 ser1_tRNA + 138 ser2_tRNA + 184 ser3_tRNA + 115 serT_tRNA + 437 serV_tRNA + 552 thr1_tRNA + 161 thr2_tRNA + 253 thr3_tRNA + 161 thrU_tRNA + 299 trpT_tRNA + 805 tyr1_tRNA + 437 val1_tRNA + 253 val2_tRNA + 345 val3_tRNA. tl_elo_b0894_23_rib2, no gene assigned.
- 38211 EF-G.GTP + 2256 EF-Tu.GTP.ala1-tRNA + 799 EF-Tu.GTP.ala2-tRNA + 2068 EF-Tu.GTP.arg1-tRNA + 47 EF-Tu.GTP.argW-tRNA + 188 EF-Tu.GTP.argX-tRNA + 1833 EF-Tu.GTP.asn1-tRNA + 2209 EF-Tu.GTP.asp1-tRNA + 705 EF-Tu.GTP.cysT-tRNA + 1081 EF-Tu.GTP.gln1-tRNA + 282 EF-Tu.GTP.gln2-tRNA + 2397 EF-Tu.GTP.glu1-tRNA + 2726 EF-Tu.GTP.gly1-tRNA + 188 EF-Tu.GTP.glyT-tRNA + 470 EF-Tu.GTP.glyU-tRNA + 799 EF-Tu.GTP.hisR-tRNA + 2585 EF-Tu.GTP.ile1-tRNA + 1739 EF-Tu.GTP.leu1-tRNA + 282 EF-Tu.GTP.leu2-tRNA + 376 EF-Tu.GTP.leuU-tRNA + 47 EF-Tu.GTP.leuW-tRNA + 141 EF-Tu.GTP.leuZ-tRNA + 2068 EF-Tu.GTP.lys1-tRNA + 1128 EF-Tu.GTP.met1-tRNA + 846 EF-Tu.GTP.phe1-tRNA + 1363 EF-Tu.GTP.pro1-tRNA + 376 EF-Tu.GTP.pro2-tRNA + 423 EF-Tu.GTP.proM-tRNA + 282 EF-Tu.GTP.ser1-tRNA + 282 EF-Tu.GTP.ser2-tRNA + 376 EF-Tu.GTP.ser3-tRNA + 235 EF-Tu.GTP.serT-tRNA + 893 EF-Tu.GTP.serV-tRNA + 1128 EF-Tu.GTP.thr1-tRNA + 329 EF-Tu.GTP.thr2-tRNA + 517 EF-Tu.GTP.thr3-tRNA + 329 EF-Tu.GTP.thrU-tRNA + 611 EF-Tu.GTP.trpT-tRNA + 1645 EF-Tu.GTP.tyr1-tRNA + 940 EF-Tu.GTP.val1-tRNA + 517 EF-Tu.GTP.val2-tRNA + 705 EF-Tu.GTP.val3-tRNA + 191055 mg2 + rib_ini_b0894_47 -> rib_70_elo1_b0894_47_cplx. tl_elo_b0894_47_rib1, no gene assigned.
- 38164 H2O + rib_70_elo1_b0894_47_cplx -> 38164 EF-G.GDP + 38164 EF-Tu.GDP + 2256 ala1_tRNA + 799 ala2_tRNA + 2068 arg1_tRNA + 47 argW_tRNA + 188 argX_tRNA + 1833 asn1_tRNA + 2209 asp1_tRNA + 705 cysT_tRNA + 47 fmet_tRNA + 1081 gln1_tRNA + 282 gln2_tRNA + 2397 glu1_tRNA + 2726 gly1_tRNA + 188 glyT_tRNA + 470 glyU_tRNA + 76328 H+ + 799 hisR_tRNA + 2585 ile1_tRNA + 1739 leu1_tRNA + 282 leu2_tRNA + 376 leuU_tRNA + 47 leuW_tRNA + 141 leuZ_tRNA + 2068 lys1_tRNA + 1128 met1_tRNA + 191055 mg2 + 846 phe1_tRNA + 76328 Phosphate + 1363 pro1_tRNA + 376 pro2_tRNA + 423 proM_tRNA + rib_70_elo2_b0894_47_cplx + 282 ser1_tRNA + 282 ser2_tRNA + 376 ser3_tRNA + 235 serT_tRNA + 893 serV_tRNA + 1128 thr1_tRNA + 329 thr2_tRNA + 517 thr3_tRNA + 329 thrU_tRNA + 611 trpT_tRNA + 1645 tyr1_tRNA + 893 val1_tRNA + 517 val2_tRNA + 705 val3_tRNA. tl_elo_b0894_47_rib2, no gene assigned.
- 2448 EF-G.GTP + 132 EF-Tu.GTP.ala1-tRNA + 48 EF-Tu.GTP.ala2-tRNA + 108 EF-Tu.GTP.arg1-tRNA + 12 EF-Tu.GTP.argX-tRNA + 96 EF-Tu.GTP.asn1-tRNA + 180 EF-Tu.GTP.asp1-tRNA + 192 EF-Tu.GTP.cysT-tRNA + 36 EF-Tu.GTP.gln1-tRNA + 12 EF-Tu.GTP.gln2-tRNA + 144 EF-Tu.GTP.glu1-tRNA + 168 EF-Tu.GTP.gly1-tRNA + 12 EF-Tu.GTP.glyT-tRNA + 12 EF-Tu.GTP.glyU-tRNA + 84 EF-Tu.GTP.hisR-tRNA + 96 EF-Tu.GTP.ile1-tRNA + 84 EF-Tu.GTP.leu1-tRNA + 24 EF-Tu.GTP.leu2-tRNA + 168 EF-Tu.GTP.lys1-tRNA + 36 EF-Tu.GTP.met1-tRNA + 84 EF-Tu.GTP.phe1-tRNA + 132 EF-Tu.GTP.pro1-tRNA + 12 EF-Tu.GTP.pro2-tRNA + 12 EF-Tu.GTP.proL-tRNA + 12 EF-Tu.GTP.proM-tRNA + 12 EF-Tu.GTP.ser1-tRNA + 12 EF-Tu.GTP.ser2-tRNA + 12 EF-Tu.GTP.ser3-tRNA + 12 EF-Tu.GTP.serT-tRNA + 48 EF-Tu.GTP.serV-tRNA + 84 EF-Tu.GTP.thr1-tRNA + 24 EF-Tu.GTP.thr2-tRNA + 24 EF-Tu.GTP.thr3-tRNA + 12 EF-Tu.GTP.thrU-tRNA + 24 EF-Tu.GTP.trpT-tRNA + 132 EF-Tu.GTP.tyr1-tRNA + 60 EF-Tu.GTP.val1-tRNA + 48 EF-Tu.GTP.val2-tRNA + 48 EF-Tu.GTP.val3-tRNA + 12240 mg2 + rib_ini_b0895_12 -> rib_70_elo1_b0895_12_cplx. tl_elo_b0895_12_rib1, no gene assigned.
- 2436 H2O + rib_70_elo1_b0895_12_cplx -> 2436 EF-G.GDP + 2436 EF-Tu.GDP + 132 ala1_tRNA + 48 ala2_tRNA + 108 arg1_tRNA + 12 argX_tRNA + 96 asn1_tRNA + 180 asp1_tRNA + 192 cysT_tRNA + 12 fmet_tRNA + 36 gln1_tRNA + 12 gln2_tRNA + 144 glu1_tRNA + 168 gly1_tRNA + 12 glyT_tRNA + 12 glyU_tRNA + 4872 H+ + 84 hisR_tRNA + 96 ile1_tRNA + 84 leu1_tRNA + 24 leu2_tRNA + 168 lys1_tRNA + 36 met1_tRNA + 12240 mg2 + 84 phe1_tRNA + 4872 Phosphate + 132 pro1_tRNA + 12 pro2_tRNA + 12 proL_tRNA + 12 proM_tRNA + rib_70_elo2_b0895_12_cplx + 12 ser1_tRNA + 12 ser2_tRNA + 12 ser3_tRNA + 12 serT_tRNA + 48 serV_tRNA + 84 thr1_tRNA + 24 thr2_tRNA + 24 thr3_tRNA + 12 thrU_tRNA + 24 trpT_tRNA + 132 tyr1_tRNA + 48 val1_tRNA + 48 val2_tRNA + 48 val3_tRNA. tl_elo_b0895_12_rib2, no gene assigned.
- 204 EF-G.GTP + 11 EF-Tu.GTP.ala1-tRNA + 4 EF-Tu.GTP.ala2-tRNA + 9 EF-Tu.GTP.arg1-tRNA + EF-Tu.GTP.argX-tRNA + 8 EF-Tu.GTP.asn1-tRNA + 15 EF-Tu.GTP.asp1-tRNA + 16 EF-Tu.GTP.cysT-tRNA + 3 EF-Tu.GTP.gln1-tRNA + EF-Tu.GTP.gln2-tRNA + 12 EF-Tu.GTP.glu1-tRNA + 14 EF-Tu.GTP.gly1-tRNA + EF-Tu.GTP.glyT-tRNA + EF-Tu.GTP.glyU-tRNA + 7 EF-Tu.GTP.hisR-tRNA + 8 EF-Tu.GTP.ile1-tRNA + 7 EF-Tu.GTP.leu1-tRNA + 2 EF-Tu.GTP.leu2-tRNA + 14 EF-Tu.GTP.lys1-tRNA + 3 EF-Tu.GTP.met1-tRNA + 7 EF-Tu.GTP.phe1-tRNA + 11 EF-Tu.GTP.pro1-tRNA + EF-Tu.GTP.pro2-tRNA + EF-Tu.GTP.proL-tRNA + EF-Tu.GTP.proM-tRNA + EF-Tu.GTP.ser1-tRNA + EF-Tu.GTP.ser2-tRNA + EF-Tu.GTP.ser3-tRNA + EF-Tu.GTP.serT-tRNA + 4 EF-Tu.GTP.serV-tRNA + 7 EF-Tu.GTP.thr1-tRNA + 2 EF-Tu.GTP.thr2-tRNA + 2 EF-Tu.GTP.thr3-tRNA + EF-Tu.GTP.thrU-tRNA + 2 EF-Tu.GTP.trpT-tRNA + 11 EF-Tu.GTP.tyr1-tRNA + 5 EF-Tu.GTP.val1-tRNA + 4 EF-Tu.GTP.val2-tRNA + 4 EF-Tu.GTP.val3-tRNA + 1020 mg2 + rib_ini_b0895_1 -> rib_70_elo1_b0895_1_cplx. tl_elo_b0895_1_rib1, no gene assigned.
- 203 H2O + rib_70_elo1_b0895_1_cplx -> 203 EF-G.GDP + 203 EF-Tu.GDP + 11 ala1_tRNA + 4 ala2_tRNA + 9 arg1_tRNA + argX_tRNA + 8 asn1_tRNA + 15 asp1_tRNA + 16 cysT_tRNA + fmet_tRNA + 3 gln1_tRNA + gln2_tRNA + 12 glu1_tRNA + 14 gly1_tRNA + glyT_tRNA + glyU_tRNA + 406 H+ + 7 hisR_tRNA + 8 ile1_tRNA + 7 leu1_tRNA + 2 leu2_tRNA + 14 lys1_tRNA + 3 met1_tRNA + 1020 mg2 + 7 phe1_tRNA + 406 Phosphate + 11 pro1_tRNA + pro2_tRNA + proL_tRNA + proM_tRNA + rib_70_elo2_b0895_1_cplx + ser1_tRNA + ser2_tRNA + ser3_tRNA + serT_tRNA + 4 serV_tRNA + 7 thr1_tRNA + 2 thr2_tRNA + 2 thr3_tRNA + thrU_tRNA + 2 trpT_tRNA + 11 tyr1_tRNA + 4 val1_tRNA + 4 val2_tRNA + 4 val3_tRNA. tl_elo_b0895_1_rib2, no gene assigned.
- 1224 EF-G.GTP + 66 EF-Tu.GTP.ala1-tRNA + 24 EF-Tu.GTP.ala2-tRNA + 54 EF-Tu.GTP.arg1-tRNA + 6 EF-Tu.GTP.argX-tRNA + 48 EF-Tu.GTP.asn1-tRNA + 90 EF-Tu.GTP.asp1-tRNA + 96 EF-Tu.GTP.cysT-tRNA + 18 EF-Tu.GTP.gln1-tRNA + 6 EF-Tu.GTP.gln2-tRNA + 72 EF-Tu.GTP.glu1-tRNA + 84 EF-Tu.GTP.gly1-tRNA + 6 EF-Tu.GTP.glyT-tRNA + 6 EF-Tu.GTP.glyU-tRNA + 42 EF-Tu.GTP.hisR-tRNA + 48 EF-Tu.GTP.ile1-tRNA + 42 EF-Tu.GTP.leu1-tRNA + 12 EF-Tu.GTP.leu2-tRNA + 84 EF-Tu.GTP.lys1-tRNA + 18 EF-Tu.GTP.met1-tRNA + 42 EF-Tu.GTP.phe1-tRNA + 66 EF-Tu.GTP.pro1-tRNA + 6 EF-Tu.GTP.pro2-tRNA + 6 EF-Tu.GTP.proL-tRNA + 6 EF-Tu.GTP.proM-tRNA + 6 EF-Tu.GTP.ser1-tRNA + 6 EF-Tu.GTP.ser2-tRNA + 6 EF-Tu.GTP.ser3-tRNA + 6 EF-Tu.GTP.serT-tRNA + 24 EF-Tu.GTP.serV-tRNA + 42 EF-Tu.GTP.thr1-tRNA + 12 EF-Tu.GTP.thr2-tRNA + 12 EF-Tu.GTP.thr3-tRNA + 6 EF-Tu.GTP.thrU-tRNA + 12 EF-Tu.GTP.trpT-tRNA + 66 EF-Tu.GTP.tyr1-tRNA + 30 EF-Tu.GTP.val1-tRNA + 24 EF-Tu.GTP.val2-tRNA + 24 EF-Tu.GTP.val3-tRNA + 6120 mg2 + rib_ini_b0895_6 -> rib_70_elo1_b0895_6_cplx. tl_elo_b0895_6_rib1, no gene assigned.
- 1218 H2O + rib_70_elo1_b0895_6_cplx -> 1218 EF-G.GDP + 1218 EF-Tu.GDP + 66 ala1_tRNA + 24 ala2_tRNA + 54 arg1_tRNA + 6 argX_tRNA + 48 asn1_tRNA + 90 asp1_tRNA + 96 cysT_tRNA + 6 fmet_tRNA + 18 gln1_tRNA + 6 gln2_tRNA + 72 glu1_tRNA + 84 gly1_tRNA + 6 glyT_tRNA + 6 glyU_tRNA + 2436 H+ + 42 hisR_tRNA + 48 ile1_tRNA + 42 leu1_tRNA + 12 leu2_tRNA + 84 lys1_tRNA + 18 met1_tRNA + 6120 mg2 + 42 phe1_tRNA + 2436 Phosphate + 66 pro1_tRNA + 6 pro2_tRNA + 6 proL_tRNA + 6 proM_tRNA + rib_70_elo2_b0895_6_cplx + 6 ser1_tRNA + 6 ser2_tRNA + 6 ser3_tRNA + 6 serT_tRNA + 24 serV_tRNA + 42 thr1_tRNA + 12 thr2_tRNA + 12 thr3_tRNA + 6 thrU_tRNA + 12 trpT_tRNA + 66 tyr1_tRNA + 24 val1_tRNA + 24 val2_tRNA + 24 val3_tRNA. tl_elo_b0895_6_rib2, no gene assigned.
- 4576 EF-G.GTP + 352 EF-Tu.GTP.ala1-tRNA + 144 EF-Tu.GTP.ala2-tRNA + 112 EF-Tu.GTP.arg1-tRNA + 32 EF-Tu.GTP.argX-tRNA + 64 EF-Tu.GTP.asn1-tRNA + 64 EF-Tu.GTP.asp1-tRNA + 48 EF-Tu.GTP.cysT-tRNA + 112 EF-Tu.GTP.gln1-tRNA + 16 EF-Tu.GTP.gln2-tRNA + 80 EF-Tu.GTP.glu1-tRNA + 400 EF-Tu.GTP.gly1-tRNA + 32 EF-Tu.GTP.glyT-tRNA + 64 EF-Tu.GTP.glyU-tRNA + 64 EF-Tu.GTP.hisR-tRNA + 272 EF-Tu.GTP.ile1-tRNA + 16 EF-Tu.GTP.ile2-tRNA + 384 EF-Tu.GTP.leu1-tRNA + 128 EF-Tu.GTP.leu2-tRNA + 144 EF-Tu.GTP.leuU-tRNA + 32 EF-Tu.GTP.leuW-tRNA + 48 EF-Tu.GTP.leuZ-tRNA + 64 EF-Tu.GTP.lys1-tRNA + 272 EF-Tu.GTP.met1-tRNA + 224 EF-Tu.GTP.phe1-tRNA + 112 EF-Tu.GTP.pro1-tRNA + 16 EF-Tu.GTP.pro2-tRNA + 48 EF-Tu.GTP.proM-tRNA + 16 EF-Tu.GTP.ser1-tRNA + 64 EF-Tu.GTP.ser2-tRNA + 32 EF-Tu.GTP.ser3-tRNA + 80 EF-Tu.GTP.serT-tRNA + 144 EF-Tu.GTP.serV-tRNA + 48 EF-Tu.GTP.thr1-tRNA + 16 EF-Tu.GTP.thr2-tRNA + 80 EF-Tu.GTP.thr3-tRNA + 176 EF-Tu.GTP.trpT-tRNA + 96 EF-Tu.GTP.tyr1-tRNA + 304 EF-Tu.GTP.val1-tRNA + 80 EF-Tu.GTP.val2-tRNA + 96 EF-Tu.GTP.val3-tRNA + 22880 mg2 + rib_ini_b0896_16 -> rib_70_elo1_b0896_16_cplx. tl_elo_b0896_16_rib1, no gene assigned.
- 4560 H2O + rib_70_elo1_b0896_16_cplx -> 4560 EF-G.GDP + 4560 EF-Tu.GDP + 352 ala1_tRNA + 144 ala2_tRNA + 112 arg1_tRNA + 32 argX_tRNA + 64 asn1_tRNA + 64 asp1_tRNA + 48 cysT_tRNA + 16 fmet_tRNA + 112 gln1_tRNA + 16 gln2_tRNA + 80 glu1_tRNA + 400 gly1_tRNA + 32 glyT_tRNA + 64 glyU_tRNA + 9120 H+ + 64 hisR_tRNA + 272 ile1_tRNA + 16 ile2_tRNA + 384 leu1_tRNA + 128 leu2_tRNA + 144 leuU_tRNA + 32 leuW_tRNA + 48 leuZ_tRNA + 64 lys1_tRNA + 272 met1_tRNA + 22880 mg2 + 224 phe1_tRNA + 9120 Phosphate + 112 pro1_tRNA + 16 pro2_tRNA + 48 proM_tRNA + rib_70_elo2_b0896_16_cplx + 16 ser1_tRNA + 64 ser2_tRNA + 32 ser3_tRNA + 80 serT_tRNA + 128 serV_tRNA + 48 thr1_tRNA + 16 thr2_tRNA + 80 thr3_tRNA + 176 trpT_tRNA + 96 tyr1_tRNA + 304 val1_tRNA + 80 val2_tRNA + 96 val3_tRNA. tl_elo_b0896_16_rib2, no gene assigned.
- 286 EF-G.GTP + 22 EF-Tu.GTP.ala1-tRNA + 9 EF-Tu.GTP.ala2-tRNA + 7 EF-Tu.GTP.arg1-tRNA + 2 EF-Tu.GTP.argX-tRNA + 4 EF-Tu.GTP.asn1-tRNA + 4 EF-Tu.GTP.asp1-tRNA + 3 EF-Tu.GTP.cysT-tRNA + 7 EF-Tu.GTP.gln1-tRNA + EF-Tu.GTP.gln2-tRNA + 5 EF-Tu.GTP.glu1-tRNA + 25 EF-Tu.GTP.gly1-tRNA + 2 EF-Tu.GTP.glyT-tRNA + 4 EF-Tu.GTP.glyU-tRNA + 4 EF-Tu.GTP.hisR-tRNA + 17 EF-Tu.GTP.ile1-tRNA + EF-Tu.GTP.ile2-tRNA + 24 EF-Tu.GTP.leu1-tRNA + 8 EF-Tu.GTP.leu2-tRNA + 9 EF-Tu.GTP.leuU-tRNA + 2 EF-Tu.GTP.leuW-tRNA + 3 EF-Tu.GTP.leuZ-tRNA + 4 EF-Tu.GTP.lys1-tRNA + 17 EF-Tu.GTP.met1-tRNA + 14 EF-Tu.GTP.phe1-tRNA + 7 EF-Tu.GTP.pro1-tRNA + EF-Tu.GTP.pro2-tRNA + 3 EF-Tu.GTP.proM-tRNA + EF-Tu.GTP.ser1-tRNA + 4 EF-Tu.GTP.ser2-tRNA + 2 EF-Tu.GTP.ser3-tRNA + 5 EF-Tu.GTP.serT-tRNA + 9 EF-Tu.GTP.serV-tRNA + 3 EF-Tu.GTP.thr1-tRNA + EF-Tu.GTP.thr2-tRNA + 5 EF-Tu.GTP.thr3-tRNA + 11 EF-Tu.GTP.trpT-tRNA + 6 EF-Tu.GTP.tyr1-tRNA + 19 EF-Tu.GTP.val1-tRNA + 5 EF-Tu.GTP.val2-tRNA + 6 EF-Tu.GTP.val3-tRNA + 1430 mg2 + rib_ini_b0896_1 -> rib_70_elo1_b0896_1_cplx. tl_elo_b0896_1_rib1, no gene assigned.
- 285 H2O + rib_70_elo1_b0896_1_cplx -> 285 EF-G.GDP + 285 EF-Tu.GDP + 22 ala1_tRNA + 9 ala2_tRNA + 7 arg1_tRNA + 2 argX_tRNA + 4 asn1_tRNA + 4 asp1_tRNA + 3 cysT_tRNA + fmet_tRNA + 7 gln1_tRNA + gln2_tRNA + 5 glu1_tRNA + 25 gly1_tRNA + 2 glyT_tRNA + 4 glyU_tRNA + 570 H+ + 4 hisR_tRNA + 17 ile1_tRNA + ile2_tRNA + 24 leu1_tRNA + 8 leu2_tRNA + 9 leuU_tRNA + 2 leuW_tRNA + 3 leuZ_tRNA + 4 lys1_tRNA + 17 met1_tRNA + 1430 mg2 + 14 phe1_tRNA + 570 Phosphate + 7 pro1_tRNA + pro2_tRNA + 3 proM_tRNA + rib_70_elo2_b0896_1_cplx + ser1_tRNA + 4 ser2_tRNA + 2 ser3_tRNA + 5 serT_tRNA + 8 serV_tRNA + 3 thr1_tRNA + thr2_tRNA + 5 thr3_tRNA + 11 trpT_tRNA + 6 tyr1_tRNA + 19 val1_tRNA + 5 val2_tRNA + 6 val3_tRNA. tl_elo_b0896_1_rib2, no gene assigned.
- 2288 EF-G.GTP + 176 EF-Tu.GTP.ala1-tRNA + 72 EF-Tu.GTP.ala2-tRNA + 56 EF-Tu.GTP.arg1-tRNA + 16 EF-Tu.GTP.argX-tRNA + 32 EF-Tu.GTP.asn1-tRNA + 32 EF-Tu.GTP.asp1-tRNA + 24 EF-Tu.GTP.cysT-tRNA + 56 EF-Tu.GTP.gln1-tRNA + 8 EF-Tu.GTP.gln2-tRNA + 40 EF-Tu.GTP.glu1-tRNA + 200 EF-Tu.GTP.gly1-tRNA + 16 EF-Tu.GTP.glyT-tRNA + 32 EF-Tu.GTP.glyU-tRNA + 32 EF-Tu.GTP.hisR-tRNA + 136 EF-Tu.GTP.ile1-tRNA + 8 EF-Tu.GTP.ile2-tRNA + 192 EF-Tu.GTP.leu1-tRNA + 64 EF-Tu.GTP.leu2-tRNA + 72 EF-Tu.GTP.leuU-tRNA + 16 EF-Tu.GTP.leuW-tRNA + 24 EF-Tu.GTP.leuZ-tRNA + 32 EF-Tu.GTP.lys1-tRNA + 136 EF-Tu.GTP.met1-tRNA + 112 EF-Tu.GTP.phe1-tRNA + 56 EF-Tu.GTP.pro1-tRNA + 8 EF-Tu.GTP.pro2-tRNA + 24 EF-Tu.GTP.proM-tRNA + 8 EF-Tu.GTP.ser1-tRNA + 32 EF-Tu.GTP.ser2-tRNA + 16 EF-Tu.GTP.ser3-tRNA + 40 EF-Tu.GTP.serT-tRNA + 72 EF-Tu.GTP.serV-tRNA + 24 EF-Tu.GTP.thr1-tRNA + 8 EF-Tu.GTP.thr2-tRNA + 40 EF-Tu.GTP.thr3-tRNA + 88 EF-Tu.GTP.trpT-tRNA + 48 EF-Tu.GTP.tyr1-tRNA + 152 EF-Tu.GTP.val1-tRNA + 40 EF-Tu.GTP.val2-tRNA + 48 EF-Tu.GTP.val3-tRNA + 11440 mg2 + rib_ini_b0896_8 -> rib_70_elo1_b0896_8_cplx. tl_elo_b0896_8_rib1, no gene assigned.
- 2280 H2O + rib_70_elo1_b0896_8_cplx -> 2280 EF-G.GDP + 2280 EF-Tu.GDP + 176 ala1_tRNA + 72 ala2_tRNA + 56 arg1_tRNA + 16 argX_tRNA + 32 asn1_tRNA + 32 asp1_tRNA + 24 cysT_tRNA + 8 fmet_tRNA + 56 gln1_tRNA + 8 gln2_tRNA + 40 glu1_tRNA + 200 gly1_tRNA + 16 glyT_tRNA + 32 glyU_tRNA + 4560 H+ + 32 hisR_tRNA + 136 ile1_tRNA + 8 ile2_tRNA + 192 leu1_tRNA + 64 leu2_tRNA + 72 leuU_tRNA + 16 leuW_tRNA + 24 leuZ_tRNA + 32 lys1_tRNA + 136 met1_tRNA + 11440 mg2 + 112 phe1_tRNA + 4560 Phosphate + 56 pro1_tRNA + 8 pro2_tRNA + 24 proM_tRNA + rib_70_elo2_b0896_8_cplx + 8 ser1_tRNA + 32 ser2_tRNA + 16 ser3_tRNA + 40 serT_tRNA + 64 serV_tRNA + 24 thr1_tRNA + 8 thr2_tRNA + 40 thr3_tRNA + 88 trpT_tRNA + 48 tyr1_tRNA + 152 val1_tRNA + 40 val2_tRNA + 48 val3_tRNA. tl_elo_b0896_8_rib2, no gene assigned.
- 3430 EF-G.GTP + 112 EF-Tu.GTP.ala1-tRNA + 14 EF-Tu.GTP.ala2-tRNA + 196 EF-Tu.GTP.arg1-tRNA + 126 EF-Tu.GTP.asn1-tRNA + 238 EF-Tu.GTP.asp1-tRNA + 84 EF-Tu.GTP.cysT-tRNA + 42 EF-Tu.GTP.gln1-tRNA + 28 EF-Tu.GTP.gln2-tRNA + 280 EF-Tu.GTP.glu1-tRNA + 294 EF-Tu.GTP.gly1-tRNA + 28 EF-Tu.GTP.glyT-tRNA + 154 EF-Tu.GTP.hisR-tRNA + 154 EF-Tu.GTP.ile1-tRNA + 154 EF-Tu.GTP.leu1-tRNA + 14 EF-Tu.GTP.leu2-tRNA + 98 EF-Tu.GTP.leuU-tRNA + 238 EF-Tu.GTP.lys1-tRNA + 126 EF-Tu.GTP.met1-tRNA + 154 EF-Tu.GTP.phe1-tRNA + 28 EF-Tu.GTP.pro1-tRNA + 14 EF-Tu.GTP.proL-tRNA + 42 EF-Tu.GTP.proM-tRNA + 70 EF-Tu.GTP.ser1-tRNA + 14 EF-Tu.GTP.ser2-tRNA + 28 EF-Tu.GTP.serT-tRNA + 154 EF-Tu.GTP.thr1-tRNA + 28 EF-Tu.GTP.thr3-tRNA + 70 EF-Tu.GTP.trpT-tRNA + 112 EF-Tu.GTP.tyr1-tRNA + 154 EF-Tu.GTP.val1-tRNA + 14 EF-Tu.GTP.val2-tRNA + 168 EF-Tu.GTP.val3-tRNA + 17150 mg2 + rib_ini_b0902_14 -> rib_70_elo1_b0902_14_cplx. tl_elo_b0902_14_rib1, no gene assigned.
- 3416 H2O + rib_70_elo1_b0902_14_cplx -> 3416 EF-G.GDP + 3416 EF-Tu.GDP + 112 ala1_tRNA + 14 ala2_tRNA + 196 arg1_tRNA + 126 asn1_tRNA + 238 asp1_tRNA + 84 cysT_tRNA + 14 fmet_tRNA + 42 gln1_tRNA + 28 gln2_tRNA + 280 glu1_tRNA + 294 gly1_tRNA + 28 glyT_tRNA + 6832 H+ + 154 hisR_tRNA + 154 ile1_tRNA + 154 leu1_tRNA + 14 leu2_tRNA + 98 leuU_tRNA + 238 lys1_tRNA + 126 met1_tRNA + 17150 mg2 + 140 phe1_tRNA + 6832 Phosphate + 28 pro1_tRNA + 14 proL_tRNA + 42 proM_tRNA + rib_70_elo2_b0902_14_cplx + 70 ser1_tRNA + 14 ser2_tRNA + 28 serT_tRNA + 154 thr1_tRNA + 28 thr3_tRNA + 70 trpT_tRNA + 112 tyr1_tRNA + 154 val1_tRNA + 14 val2_tRNA + 168 val3_tRNA. tl_elo_b0902_14_rib2, no gene assigned.
- 245 EF-G.GTP + 8 EF-Tu.GTP.ala1-tRNA + EF-Tu.GTP.ala2-tRNA + 14 EF-Tu.GTP.arg1-tRNA + 9 EF-Tu.GTP.asn1-tRNA + 17 EF-Tu.GTP.asp1-tRNA + 6 EF-Tu.GTP.cysT-tRNA + 3 EF-Tu.GTP.gln1-tRNA + 2 EF-Tu.GTP.gln2-tRNA + 20 EF-Tu.GTP.glu1-tRNA + 21 EF-Tu.GTP.gly1-tRNA + 2 EF-Tu.GTP.glyT-tRNA + 11 EF-Tu.GTP.hisR-tRNA + 11 EF-Tu.GTP.ile1-tRNA + 11 EF-Tu.GTP.leu1-tRNA + EF-Tu.GTP.leu2-tRNA + 7 EF-Tu.GTP.leuU-tRNA + 17 EF-Tu.GTP.lys1-tRNA + 9 EF-Tu.GTP.met1-tRNA + 11 EF-Tu.GTP.phe1-tRNA + 2 EF-Tu.GTP.pro1-tRNA + EF-Tu.GTP.proL-tRNA + 3 EF-Tu.GTP.proM-tRNA + 5 EF-Tu.GTP.ser1-tRNA + EF-Tu.GTP.ser2-tRNA + 2 EF-Tu.GTP.serT-tRNA + 11 EF-Tu.GTP.thr1-tRNA + 2 EF-Tu.GTP.thr3-tRNA + 5 EF-Tu.GTP.trpT-tRNA + 8 EF-Tu.GTP.tyr1-tRNA + 11 EF-Tu.GTP.val1-tRNA + EF-Tu.GTP.val2-tRNA + 12 EF-Tu.GTP.val3-tRNA + 1225 mg2 + rib_ini_b0902_1 -> rib_70_elo1_b0902_1_cplx. tl_elo_b0902_1_rib1, no gene assigned.
- 244 H2O + rib_70_elo1_b0902_1_cplx -> 244 EF-G.GDP + 244 EF-Tu.GDP + 8 ala1_tRNA + ala2_tRNA + 14 arg1_tRNA + 9 asn1_tRNA + 17 asp1_tRNA + 6 cysT_tRNA + fmet_tRNA + 3 gln1_tRNA + 2 gln2_tRNA + 20 glu1_tRNA + 21 gly1_tRNA + 2 glyT_tRNA + 488 H+ + 11 hisR_tRNA + 11 ile1_tRNA + 11 leu1_tRNA + leu2_tRNA + 7 leuU_tRNA + 17 lys1_tRNA + 9 met1_tRNA + 1225 mg2 + 10 phe1_tRNA + 488 Phosphate + 2 pro1_tRNA + proL_tRNA + 3 proM_tRNA + rib_70_elo2_b0902_1_cplx + 5 ser1_tRNA + ser2_tRNA + 2 serT_tRNA + 11 thr1_tRNA + 2 thr3_tRNA + 5 trpT_tRNA + 8 tyr1_tRNA + 11 val1_tRNA + val2_tRNA + 12 val3_tRNA. tl_elo_b0902_1_rib2, no gene assigned.
- 1715 EF-G.GTP + 56 EF-Tu.GTP.ala1-tRNA + 7 EF-Tu.GTP.ala2-tRNA + 98 EF-Tu.GTP.arg1-tRNA + 63 EF-Tu.GTP.asn1-tRNA + 119 EF-Tu.GTP.asp1-tRNA + 42 EF-Tu.GTP.cysT-tRNA + 21 EF-Tu.GTP.gln1-tRNA + 14 EF-Tu.GTP.gln2-tRNA + 140 EF-Tu.GTP.glu1-tRNA + 147 EF-Tu.GTP.gly1-tRNA + 14 EF-Tu.GTP.glyT-tRNA + 77 EF-Tu.GTP.hisR-tRNA + 77 EF-Tu.GTP.ile1-tRNA + 77 EF-Tu.GTP.leu1-tRNA + 7 EF-Tu.GTP.leu2-tRNA + 49 EF-Tu.GTP.leuU-tRNA + 119 EF-Tu.GTP.lys1-tRNA + 63 EF-Tu.GTP.met1-tRNA + 77 EF-Tu.GTP.phe1-tRNA + 14 EF-Tu.GTP.pro1-tRNA + 7 EF-Tu.GTP.proL-tRNA + 21 EF-Tu.GTP.proM-tRNA + 35 EF-Tu.GTP.ser1-tRNA + 7 EF-Tu.GTP.ser2-tRNA + 14 EF-Tu.GTP.serT-tRNA + 77 EF-Tu.GTP.thr1-tRNA + 14 EF-Tu.GTP.thr3-tRNA + 35 EF-Tu.GTP.trpT-tRNA + 56 EF-Tu.GTP.tyr1-tRNA + 77 EF-Tu.GTP.val1-tRNA + 7 EF-Tu.GTP.val2-tRNA + 84 EF-Tu.GTP.val3-tRNA + 8575 mg2 + rib_ini_b0902_7 -> rib_70_elo1_b0902_7_cplx. tl_elo_b0902_7_rib1, no gene assigned.
- 1708 H2O + rib_70_elo1_b0902_7_cplx -> 1708 EF-G.GDP + 1708 EF-Tu.GDP + 56 ala1_tRNA + 7 ala2_tRNA + 98 arg1_tRNA + 63 asn1_tRNA + 119 asp1_tRNA + 42 cysT_tRNA + 7 fmet_tRNA + 21 gln1_tRNA + 14 gln2_tRNA + 140 glu1_tRNA + 147 gly1_tRNA + 14 glyT_tRNA + 3416 H+ + 77 hisR_tRNA + 77 ile1_tRNA + 77 leu1_tRNA + 7 leu2_tRNA + 49 leuU_tRNA + 119 lys1_tRNA + 63 met1_tRNA + 8575 mg2 + 70 phe1_tRNA + 3416 Phosphate + 14 pro1_tRNA + 7 proL_tRNA + 21 proM_tRNA + rib_70_elo2_b0902_7_cplx + 35 ser1_tRNA + 7 ser2_tRNA + 14 serT_tRNA + 77 thr1_tRNA + 14 thr3_tRNA + 35 trpT_tRNA + 56 tyr1_tRNA + 77 val1_tRNA + 7 val2_tRNA + 84 val3_tRNA. tl_elo_b0902_7_rib2, no gene assigned.
- 759 EF-G.GTP + 59 EF-Tu.GTP.ala1-tRNA + 5 EF-Tu.GTP.ala2-tRNA + 38 EF-Tu.GTP.arg1-tRNA + 35 EF-Tu.GTP.asn1-tRNA + 53 EF-Tu.GTP.asp1-tRNA + 5 EF-Tu.GTP.cysT-tRNA + 27 EF-Tu.GTP.gln1-tRNA + 3 EF-Tu.GTP.gln2-tRNA + 48 EF-Tu.GTP.glu1-tRNA + 56 EF-Tu.GTP.gly1-tRNA + EF-Tu.GTP.glyT-tRNA + 14 EF-Tu.GTP.hisR-tRNA + 44 EF-Tu.GTP.ile1-tRNA + 56 EF-Tu.GTP.leu1-tRNA + 5 EF-Tu.GTP.leuU-tRNA + EF-Tu.GTP.leuZ-tRNA + 50 EF-Tu.GTP.lys1-tRNA + 31 EF-Tu.GTP.met1-tRNA + 30 EF-Tu.GTP.phe1-tRNA + 27 EF-Tu.GTP.pro1-tRNA + 3 EF-Tu.GTP.proM-tRNA + 12 EF-Tu.GTP.ser1-tRNA + 20 EF-Tu.GTP.ser2-tRNA + EF-Tu.GTP.ser3-tRNA + 3 EF-Tu.GTP.serV-tRNA + 28 EF-Tu.GTP.thr1-tRNA + 18 EF-Tu.GTP.thr2-tRNA + EF-Tu.GTP.thr3-tRNA + EF-Tu.GTP.thrU-tRNA + 7 EF-Tu.GTP.trpT-tRNA + 34 EF-Tu.GTP.tyr1-tRNA + 15 EF-Tu.GTP.val1-tRNA + 3 EF-Tu.GTP.val2-tRNA + 25 EF-Tu.GTP.val3-tRNA + 3795 mg2 + rib_ini_b0903_1 -> rib_70_elo1_b0903_1_cplx. tl_elo_b0903_1_rib1, no gene assigned.
- 758 H2O + rib_70_elo1_b0903_1_cplx -> 758 EF-G.GDP + 758 EF-Tu.GDP + 59 ala1_tRNA + 5 ala2_tRNA + 38 arg1_tRNA + 35 asn1_tRNA + 53 asp1_tRNA + 5 cysT_tRNA + fmet_tRNA + 27 gln1_tRNA + 3 gln2_tRNA + 48 glu1_tRNA + 56 gly1_tRNA + glyT_tRNA + 1516 H+ + 14 hisR_tRNA + 44 ile1_tRNA + 56 leu1_tRNA + 5 leuU_tRNA + leuZ_tRNA + 50 lys1_tRNA + 30 met1_tRNA + 3795 mg2 + 30 phe1_tRNA + 1516 Phosphate + 27 pro1_tRNA + 3 proM_tRNA + rib_70_elo2_b0903_1_cplx + 12 ser1_tRNA + 20 ser2_tRNA + ser3_tRNA + 3 serV_tRNA + 28 thr1_tRNA + 18 thr2_tRNA + thr3_tRNA + thrU_tRNA + 7 trpT_tRNA + 34 tyr1_tRNA + 15 val1_tRNA + 3 val2_tRNA + 25 val3_tRNA. tl_elo_b0903_1_rib2, no gene assigned.
- 16698 EF-G.GTP + 1298 EF-Tu.GTP.ala1-tRNA + 110 EF-Tu.GTP.ala2-tRNA + 836 EF-Tu.GTP.arg1-tRNA + 770 EF-Tu.GTP.asn1-tRNA + 1166 EF-Tu.GTP.asp1-tRNA + 110 EF-Tu.GTP.cysT-tRNA + 594 EF-Tu.GTP.gln1-tRNA + 66 EF-Tu.GTP.gln2-tRNA + 1056 EF-Tu.GTP.glu1-tRNA + 1232 EF-Tu.GTP.gly1-tRNA + 22 EF-Tu.GTP.glyT-tRNA + 308 EF-Tu.GTP.hisR-tRNA + 968 EF-Tu.GTP.ile1-tRNA + 1232 EF-Tu.GTP.leu1-tRNA + 110 EF-Tu.GTP.leuU-tRNA + 22 EF-Tu.GTP.leuZ-tRNA + 1100 EF-Tu.GTP.lys1-tRNA + 682 EF-Tu.GTP.met1-tRNA + 660 EF-Tu.GTP.phe1-tRNA + 594 EF-Tu.GTP.pro1-tRNA + 66 EF-Tu.GTP.proM-tRNA + 264 EF-Tu.GTP.ser1-tRNA + 440 EF-Tu.GTP.ser2-tRNA + 22 EF-Tu.GTP.ser3-tRNA + 66 EF-Tu.GTP.serV-tRNA + 616 EF-Tu.GTP.thr1-tRNA + 396 EF-Tu.GTP.thr2-tRNA + 22 EF-Tu.GTP.thr3-tRNA + 22 EF-Tu.GTP.thrU-tRNA + 154 EF-Tu.GTP.trpT-tRNA + 748 EF-Tu.GTP.tyr1-tRNA + 330 EF-Tu.GTP.val1-tRNA + 66 EF-Tu.GTP.val2-tRNA + 550 EF-Tu.GTP.val3-tRNA + 83490 mg2 + rib_ini_b0903_22 -> rib_70_elo1_b0903_22_cplx. tl_elo_b0903_22_rib1, no gene assigned.
- 16676 H2O + rib_70_elo1_b0903_22_cplx -> 16676 EF-G.GDP + 16676 EF-Tu.GDP + 1298 ala1_tRNA + 110 ala2_tRNA + 836 arg1_tRNA + 770 asn1_tRNA + 1166 asp1_tRNA + 110 cysT_tRNA + 22 fmet_tRNA + 594 gln1_tRNA + 66 gln2_tRNA + 1056 glu1_tRNA + 1232 gly1_tRNA + 22 glyT_tRNA + 33352 H+ + 308 hisR_tRNA + 968 ile1_tRNA + 1232 leu1_tRNA + 110 leuU_tRNA + 22 leuZ_tRNA + 1100 lys1_tRNA + 660 met1_tRNA + 83490 mg2 + 660 phe1_tRNA + 33352 Phosphate + 594 pro1_tRNA + 66 proM_tRNA + rib_70_elo2_b0903_22_cplx + 264 ser1_tRNA + 440 ser2_tRNA + 22 ser3_tRNA + 66 serV_tRNA + 616 thr1_tRNA + 396 thr2_tRNA + 22 thr3_tRNA + 22 thrU_tRNA + 154 trpT_tRNA + 748 tyr1_tRNA + 330 val1_tRNA + 66 val2_tRNA + 550 val3_tRNA. tl_elo_b0903_22_rib2, no gene assigned.
- 33396 EF-G.GTP + 2596 EF-Tu.GTP.ala1-tRNA + 220 EF-Tu.GTP.ala2-tRNA + 1672 EF-Tu.GTP.arg1-tRNA + 1540 EF-Tu.GTP.asn1-tRNA + 2332 EF-Tu.GTP.asp1-tRNA + 220 EF-Tu.GTP.cysT-tRNA + 1188 EF-Tu.GTP.gln1-tRNA + 132 EF-Tu.GTP.gln2-tRNA + 2112 EF-Tu.GTP.glu1-tRNA + 2464 EF-Tu.GTP.gly1-tRNA + 44 EF-Tu.GTP.glyT-tRNA + 616 EF-Tu.GTP.hisR-tRNA + 1936 EF-Tu.GTP.ile1-tRNA + 2464 EF-Tu.GTP.leu1-tRNA + 220 EF-Tu.GTP.leuU-tRNA + 44 EF-Tu.GTP.leuZ-tRNA + 2200 EF-Tu.GTP.lys1-tRNA + 1364 EF-Tu.GTP.met1-tRNA + 1320 EF-Tu.GTP.phe1-tRNA + 1188 EF-Tu.GTP.pro1-tRNA + 132 EF-Tu.GTP.proM-tRNA + 528 EF-Tu.GTP.ser1-tRNA + 880 EF-Tu.GTP.ser2-tRNA + 44 EF-Tu.GTP.ser3-tRNA + 132 EF-Tu.GTP.serV-tRNA + 1232 EF-Tu.GTP.thr1-tRNA + 792 EF-Tu.GTP.thr2-tRNA + 44 EF-Tu.GTP.thr3-tRNA + 44 EF-Tu.GTP.thrU-tRNA + 308 EF-Tu.GTP.trpT-tRNA + 1496 EF-Tu.GTP.tyr1-tRNA + 660 EF-Tu.GTP.val1-tRNA + 132 EF-Tu.GTP.val2-tRNA + 1100 EF-Tu.GTP.val3-tRNA + 166980 mg2 + rib_ini_b0903_44 -> rib_70_elo1_b0903_44_cplx. tl_elo_b0903_44_rib1, no gene assigned.
- 33352 H2O + rib_70_elo1_b0903_44_cplx -> 33352 EF-G.GDP + 33352 EF-Tu.GDP + 2596 ala1_tRNA + 220 ala2_tRNA + 1672 arg1_tRNA + 1540 asn1_tRNA + 2332 asp1_tRNA + 220 cysT_tRNA + 44 fmet_tRNA + 1188 gln1_tRNA + 132 gln2_tRNA + 2112 glu1_tRNA + 2464 gly1_tRNA + 44 glyT_tRNA + 66704 H+ + 616 hisR_tRNA + 1936 ile1_tRNA + 2464 leu1_tRNA + 220 leuU_tRNA + 44 leuZ_tRNA + 2200 lys1_tRNA + 1320 met1_tRNA + 166980 mg2 + 1320 phe1_tRNA + 66704 Phosphate + 1188 pro1_tRNA + 132 proM_tRNA + rib_70_elo2_b0903_44_cplx + 528 ser1_tRNA + 880 ser2_tRNA + 44 ser3_tRNA + 132 serV_tRNA + 1232 thr1_tRNA + 792 thr2_tRNA + 44 thr3_tRNA + 44 thrU_tRNA + 308 trpT_tRNA + 1496 tyr1_tRNA + 660 val1_tRNA + 132 val2_tRNA + 1100 val3_tRNA. tl_elo_b0903_44_rib2, no gene assigned.
- 4544 EF-G.GTP + 352 EF-Tu.GTP.ala1-tRNA + 112 EF-Tu.GTP.ala2-tRNA + 64 EF-Tu.GTP.arg1-tRNA + 208 EF-Tu.GTP.asn1-tRNA + 128 EF-Tu.GTP.asp1-tRNA + 80 EF-Tu.GTP.cysT-tRNA + 16 EF-Tu.GTP.gln1-tRNA + 32 EF-Tu.GTP.gln2-tRNA + 128 EF-Tu.GTP.glu1-tRNA + 336 EF-Tu.GTP.gly1-tRNA + 32 EF-Tu.GTP.glyT-tRNA + 48 EF-Tu.GTP.glyU-tRNA + 128 EF-Tu.GTP.hisR-tRNA + 336 EF-Tu.GTP.ile1-tRNA + 240 EF-Tu.GTP.leu1-tRNA + 80 EF-Tu.GTP.leu2-tRNA + 128 EF-Tu.GTP.leuU-tRNA + 48 EF-Tu.GTP.leuW-tRNA + 32 EF-Tu.GTP.leuZ-tRNA + 160 EF-Tu.GTP.lys1-tRNA + 224 EF-Tu.GTP.met1-tRNA + 304 EF-Tu.GTP.phe1-tRNA + 96 EF-Tu.GTP.pro1-tRNA + 32 EF-Tu.GTP.pro2-tRNA + 16 EF-Tu.GTP.proL-tRNA + 48 EF-Tu.GTP.ser1-tRNA + 64 EF-Tu.GTP.ser2-tRNA + 16 EF-Tu.GTP.serT-tRNA + 80 EF-Tu.GTP.serV-tRNA + 128 EF-Tu.GTP.thr1-tRNA + 80 EF-Tu.GTP.thr2-tRNA + 32 EF-Tu.GTP.thr3-tRNA + 64 EF-Tu.GTP.thrU-tRNA + 112 EF-Tu.GTP.trpT-tRNA + 128 EF-Tu.GTP.tyr1-tRNA + 144 EF-Tu.GTP.val1-tRNA + 160 EF-Tu.GTP.val2-tRNA + 128 EF-Tu.GTP.val3-tRNA + 22720 mg2 + rib_ini_b0904_16 -> rib_70_elo1_b0904_16_cplx. tl_elo_b0904_16_rib1, no gene assigned.
- 4528 H2O + rib_70_elo1_b0904_16_cplx -> 4528 EF-G.GDP + 4528 EF-Tu.GDP + 352 ala1_tRNA + 112 ala2_tRNA + 64 arg1_tRNA + 208 asn1_tRNA + 128 asp1_tRNA + 80 cysT_tRNA + 16 fmet_tRNA + 16 gln1_tRNA + 32 gln2_tRNA + 128 glu1_tRNA + 336 gly1_tRNA + 32 glyT_tRNA + 48 glyU_tRNA + 9056 H+ + 112 hisR_tRNA + 336 ile1_tRNA + 240 leu1_tRNA + 80 leu2_tRNA + 128 leuU_tRNA + 48 leuW_tRNA + 32 leuZ_tRNA + 160 lys1_tRNA + 224 met1_tRNA + 22720 mg2 + 304 phe1_tRNA + 9056 Phosphate + 96 pro1_tRNA + 32 pro2_tRNA + 16 proL_tRNA + rib_70_elo2_b0904_16_cplx + 48 ser1_tRNA + 64 ser2_tRNA + 16 serT_tRNA + 80 serV_tRNA + 128 thr1_tRNA + 80 thr2_tRNA + 32 thr3_tRNA + 64 thrU_tRNA + 112 trpT_tRNA + 128 tyr1_tRNA + 144 val1_tRNA + 160 val2_tRNA + 128 val3_tRNA. tl_elo_b0904_16_rib2, no gene assigned.
- 284 EF-G.GTP + 22 EF-Tu.GTP.ala1-tRNA + 7 EF-Tu.GTP.ala2-tRNA + 4 EF-Tu.GTP.arg1-tRNA + 13 EF-Tu.GTP.asn1-tRNA + 8 EF-Tu.GTP.asp1-tRNA + 5 EF-Tu.GTP.cysT-tRNA + EF-Tu.GTP.gln1-tRNA + 2 EF-Tu.GTP.gln2-tRNA + 8 EF-Tu.GTP.glu1-tRNA + 21 EF-Tu.GTP.gly1-tRNA + 2 EF-Tu.GTP.glyT-tRNA + 3 EF-Tu.GTP.glyU-tRNA + 8 EF-Tu.GTP.hisR-tRNA + 21 EF-Tu.GTP.ile1-tRNA + 15 EF-Tu.GTP.leu1-tRNA + 5 EF-Tu.GTP.leu2-tRNA + 8 EF-Tu.GTP.leuU-tRNA + 3 EF-Tu.GTP.leuW-tRNA + 2 EF-Tu.GTP.leuZ-tRNA + 10 EF-Tu.GTP.lys1-tRNA + 14 EF-Tu.GTP.met1-tRNA + 19 EF-Tu.GTP.phe1-tRNA + 6 EF-Tu.GTP.pro1-tRNA + 2 EF-Tu.GTP.pro2-tRNA + EF-Tu.GTP.proL-tRNA + 3 EF-Tu.GTP.ser1-tRNA + 4 EF-Tu.GTP.ser2-tRNA + EF-Tu.GTP.serT-tRNA + 5 EF-Tu.GTP.serV-tRNA + 8 EF-Tu.GTP.thr1-tRNA + 5 EF-Tu.GTP.thr2-tRNA + 2 EF-Tu.GTP.thr3-tRNA + 4 EF-Tu.GTP.thrU-tRNA + 7 EF-Tu.GTP.trpT-tRNA + 8 EF-Tu.GTP.tyr1-tRNA + 9 EF-Tu.GTP.val1-tRNA + 10 EF-Tu.GTP.val2-tRNA + 8 EF-Tu.GTP.val3-tRNA + 1420 mg2 + rib_ini_b0904_1 -> rib_70_elo1_b0904_1_cplx. tl_elo_b0904_1_rib1, no gene assigned.
- 283 H2O + rib_70_elo1_b0904_1_cplx -> 283 EF-G.GDP + 283 EF-Tu.GDP + 22 ala1_tRNA + 7 ala2_tRNA + 4 arg1_tRNA + 13 asn1_tRNA + 8 asp1_tRNA + 5 cysT_tRNA + fmet_tRNA + gln1_tRNA + 2 gln2_tRNA + 8 glu1_tRNA + 21 gly1_tRNA + 2 glyT_tRNA + 3 glyU_tRNA + 566 H+ + 7 hisR_tRNA + 21 ile1_tRNA + 15 leu1_tRNA + 5 leu2_tRNA + 8 leuU_tRNA + 3 leuW_tRNA + 2 leuZ_tRNA + 10 lys1_tRNA + 14 met1_tRNA + 1420 mg2 + 19 phe1_tRNA + 566 Phosphate + 6 pro1_tRNA + 2 pro2_tRNA + proL_tRNA + rib_70_elo2_b0904_1_cplx + 3 ser1_tRNA + 4 ser2_tRNA + serT_tRNA + 5 serV_tRNA + 8 thr1_tRNA + 5 thr2_tRNA + 2 thr3_tRNA + 4 thrU_tRNA + 7 trpT_tRNA + 8 tyr1_tRNA + 9 val1_tRNA + 10 val2_tRNA + 8 val3_tRNA. tl_elo_b0904_1_rib2, no gene assigned.
- 2272 EF-G.GTP + 176 EF-Tu.GTP.ala1-tRNA + 56 EF-Tu.GTP.ala2-tRNA + 32 EF-Tu.GTP.arg1-tRNA + 104 EF-Tu.GTP.asn1-tRNA + 64 EF-Tu.GTP.asp1-tRNA + 40 EF-Tu.GTP.cysT-tRNA + 8 EF-Tu.GTP.gln1-tRNA + 16 EF-Tu.GTP.gln2-tRNA + 64 EF-Tu.GTP.glu1-tRNA + 168 EF-Tu.GTP.gly1-tRNA + 16 EF-Tu.GTP.glyT-tRNA + 24 EF-Tu.GTP.glyU-tRNA + 64 EF-Tu.GTP.hisR-tRNA + 168 EF-Tu.GTP.ile1-tRNA + 120 EF-Tu.GTP.leu1-tRNA + 40 EF-Tu.GTP.leu2-tRNA + 64 EF-Tu.GTP.leuU-tRNA + 24 EF-Tu.GTP.leuW-tRNA + 16 EF-Tu.GTP.leuZ-tRNA + 80 EF-Tu.GTP.lys1-tRNA + 112 EF-Tu.GTP.met1-tRNA + 152 EF-Tu.GTP.phe1-tRNA + 48 EF-Tu.GTP.pro1-tRNA + 16 EF-Tu.GTP.pro2-tRNA + 8 EF-Tu.GTP.proL-tRNA + 24 EF-Tu.GTP.ser1-tRNA + 32 EF-Tu.GTP.ser2-tRNA + 8 EF-Tu.GTP.serT-tRNA + 40 EF-Tu.GTP.serV-tRNA + 64 EF-Tu.GTP.thr1-tRNA + 40 EF-Tu.GTP.thr2-tRNA + 16 EF-Tu.GTP.thr3-tRNA + 32 EF-Tu.GTP.thrU-tRNA + 56 EF-Tu.GTP.trpT-tRNA + 64 EF-Tu.GTP.tyr1-tRNA + 72 EF-Tu.GTP.val1-tRNA + 80 EF-Tu.GTP.val2-tRNA + 64 EF-Tu.GTP.val3-tRNA + 11360 mg2 + rib_ini_b0904_8 -> rib_70_elo1_b0904_8_cplx. tl_elo_b0904_8_rib1, no gene assigned.
- 2264 H2O + rib_70_elo1_b0904_8_cplx -> 2264 EF-G.GDP + 2264 EF-Tu.GDP + 176 ala1_tRNA + 56 ala2_tRNA + 32 arg1_tRNA + 104 asn1_tRNA + 64 asp1_tRNA + 40 cysT_tRNA + 8 fmet_tRNA + 8 gln1_tRNA + 16 gln2_tRNA + 64 glu1_tRNA + 168 gly1_tRNA + 16 glyT_tRNA + 24 glyU_tRNA + 4528 H+ + 56 hisR_tRNA + 168 ile1_tRNA + 120 leu1_tRNA + 40 leu2_tRNA + 64 leuU_tRNA + 24 leuW_tRNA + 16 leuZ_tRNA + 80 lys1_tRNA + 112 met1_tRNA + 11360 mg2 + 152 phe1_tRNA + 4528 Phosphate + 48 pro1_tRNA + 16 pro2_tRNA + 8 proL_tRNA + rib_70_elo2_b0904_8_cplx + 24 ser1_tRNA + 32 ser2_tRNA + 8 serT_tRNA + 40 serV_tRNA + 64 thr1_tRNA + 40 thr2_tRNA + 16 thr3_tRNA + 32 thrU_tRNA + 56 trpT_tRNA + 64 tyr1_tRNA + 72 val1_tRNA + 80 val2_tRNA + 64 val3_tRNA. tl_elo_b0904_8_rib2, no gene assigned.
- 3610 EF-G.GTP + 330 EF-Tu.GTP.ala1-tRNA + 80 EF-Tu.GTP.ala2-tRNA + 150 EF-Tu.GTP.arg1-tRNA + 10 EF-Tu.GTP.argX-tRNA + 200 EF-Tu.GTP.asn1-tRNA + 250 EF-Tu.GTP.asp1-tRNA + 40 EF-Tu.GTP.cysT-tRNA + 70 EF-Tu.GTP.gln1-tRNA + 40 EF-Tu.GTP.gln2-tRNA + 190 EF-Tu.GTP.glu1-tRNA + 270 EF-Tu.GTP.gly1-tRNA + 10 EF-Tu.GTP.glyT-tRNA + 10 EF-Tu.GTP.glyU-tRNA + 60 EF-Tu.GTP.hisR-tRNA + 190 EF-Tu.GTP.ile1-tRNA + 120 EF-Tu.GTP.leu1-tRNA + 30 EF-Tu.GTP.leu2-tRNA + 110 EF-Tu.GTP.leuU-tRNA + 30 EF-Tu.GTP.leuW-tRNA + 10 EF-Tu.GTP.leuZ-tRNA + 200 EF-Tu.GTP.lys1-tRNA + 100 EF-Tu.GTP.met1-tRNA + 180 EF-Tu.GTP.phe1-tRNA + 110 EF-Tu.GTP.pro1-tRNA + 10 EF-Tu.GTP.pro2-tRNA + 10 EF-Tu.GTP.proL-tRNA + 20 EF-Tu.GTP.proM-tRNA + 40 EF-Tu.GTP.ser1-tRNA + 60 EF-Tu.GTP.ser2-tRNA + 30 EF-Tu.GTP.ser3-tRNA + 10 EF-Tu.GTP.serT-tRNA + 60 EF-Tu.GTP.serV-tRNA + 40 EF-Tu.GTP.thr1-tRNA + 10 EF-Tu.GTP.thr2-tRNA + 40 EF-Tu.GTP.thr3-tRNA + 30 EF-Tu.GTP.thrU-tRNA + 50 EF-Tu.GTP.trpT-tRNA + 130 EF-Tu.GTP.tyr1-tRNA + 140 EF-Tu.GTP.val1-tRNA + 70 EF-Tu.GTP.val2-tRNA + 70 EF-Tu.GTP.val3-tRNA + 18050 mg2 + rib_ini_b0907_10 -> rib_70_elo1_b0907_10_cplx. tl_elo_b0907_10_rib1, no gene assigned.
- 3600 H2O + rib_70_elo1_b0907_10_cplx -> 3600 EF-G.GDP + 3600 EF-Tu.GDP + 330 ala1_tRNA + 80 ala2_tRNA + 150 arg1_tRNA + 10 argX_tRNA + 200 asn1_tRNA + 250 asp1_tRNA + 40 cysT_tRNA + 10 fmet_tRNA + 70 gln1_tRNA + 40 gln2_tRNA + 190 glu1_tRNA + 260 gly1_tRNA + 10 glyT_tRNA + 10 glyU_tRNA + 7200 H+ + 60 hisR_tRNA + 190 ile1_tRNA + 120 leu1_tRNA + 30 leu2_tRNA + 110 leuU_tRNA + 30 leuW_tRNA + 10 leuZ_tRNA + 200 lys1_tRNA + 100 met1_tRNA + 18050 mg2 + 180 phe1_tRNA + 7200 Phosphate + 110 pro1_tRNA + 10 pro2_tRNA + 10 proL_tRNA + 20 proM_tRNA + rib_70_elo2_b0907_10_cplx + 40 ser1_tRNA + 60 ser2_tRNA + 30 ser3_tRNA + 10 serT_tRNA + 60 serV_tRNA + 40 thr1_tRNA + 10 thr2_tRNA + 40 thr3_tRNA + 30 thrU_tRNA + 50 trpT_tRNA + 130 tyr1_tRNA + 140 val1_tRNA + 70 val2_tRNA + 70 val3_tRNA. tl_elo_b0907_10_rib2, no gene assigned.
- 361 EF-G.GTP + 33 EF-Tu.GTP.ala1-tRNA + 8 EF-Tu.GTP.ala2-tRNA + 15 EF-Tu.GTP.arg1-tRNA + EF-Tu.GTP.argX-tRNA + 20 EF-Tu.GTP.asn1-tRNA + 25 EF-Tu.GTP.asp1-tRNA + 4 EF-Tu.GTP.cysT-tRNA + 7 EF-Tu.GTP.gln1-tRNA + 4 EF-Tu.GTP.gln2-tRNA + 19 EF-Tu.GTP.glu1-tRNA + 27 EF-Tu.GTP.gly1-tRNA + EF-Tu.GTP.glyT-tRNA + EF-Tu.GTP.glyU-tRNA + 6 EF-Tu.GTP.hisR-tRNA + 19 EF-Tu.GTP.ile1-tRNA + 12 EF-Tu.GTP.leu1-tRNA + 3 EF-Tu.GTP.leu2-tRNA + 11 EF-Tu.GTP.leuU-tRNA + 3 EF-Tu.GTP.leuW-tRNA + EF-Tu.GTP.leuZ-tRNA + 20 EF-Tu.GTP.lys1-tRNA + 10 EF-Tu.GTP.met1-tRNA + 18 EF-Tu.GTP.phe1-tRNA + 11 EF-Tu.GTP.pro1-tRNA + EF-Tu.GTP.pro2-tRNA + EF-Tu.GTP.proL-tRNA + 2 EF-Tu.GTP.proM-tRNA + 4 EF-Tu.GTP.ser1-tRNA + 6 EF-Tu.GTP.ser2-tRNA + 3 EF-Tu.GTP.ser3-tRNA + EF-Tu.GTP.serT-tRNA + 6 EF-Tu.GTP.serV-tRNA + 4 EF-Tu.GTP.thr1-tRNA + EF-Tu.GTP.thr2-tRNA + 4 EF-Tu.GTP.thr3-tRNA + 3 EF-Tu.GTP.thrU-tRNA + 5 EF-Tu.GTP.trpT-tRNA + 13 EF-Tu.GTP.tyr1-tRNA + 14 EF-Tu.GTP.val1-tRNA + 7 EF-Tu.GTP.val2-tRNA + 7 EF-Tu.GTP.val3-tRNA + 1805 mg2 + rib_ini_b0907_1 -> rib_70_elo1_b0907_1_cplx. tl_elo_b0907_1_rib1, no gene assigned.